One subsystem of 1496.2748.PATRIC.KEGGprot.bhi (csbl/cdifficile_diet_interactions), a genome-scale metabolic model of an organism or community that the file does not name: 12 reactions and 16 genes.
The model file names no subsystems; reactions are grouped by the subsystem or pathway that their identifiers have in BiGG, VMH, KEGG or MetaCyc, so a group may be only a fragment of its pathway.
Identifiers like cdf:CD630_17130 are KEGG genes, often of other species, which seem to stand in for this genome's matching genes.

reaction | equation | compartment | EC | gene rule | PMID
Molybdenum Cofactor Biosynthesis Protein 1 | H2O + GTP -> 8-amino-2,12,12-trihydroxy-4,4a,5a,6,9,10,11,11a,12,12a-decahydro-[1,3,2]dioxaphosphinino[4',5':5,6]pyrano[3,2-g]pteridine 2-oxide + PPi + H+ | cytosol | 4.1.99.18 | cdf:CD630_17130 or mbu:Mbur_0301 or csep:CP523_15675 | -
Aminodeoxychorismate Synthase | Chorismate + L-Glutamine <-> L-Glutamate + ADC | cytosol | 2.6.1.85 | cdc:CD196_1317 or cdc:CD196_1318 | -
7,8-dihydrofolate synthetase | Dihydropteroate + ATP + L-Glutamate -> ADP + Phosphate + H+ + Dihydrofolate | cytosol | 6.3.2.12, 6.3.2.17 | cdc:CD196_3065 or erm:EYR00_09860 | -
Aminodeoxychorismate Lyase | ADC -> ABEE + Pyruvate + H+ | cytosol | 4.1.3.38 | cst:CLOST_1762 or cdf:CD630_14470 | -
(2-amino-4-hydroxy-7,8-dihydropteridin-6-yl)methyl-diphosphate:4-aminobenzoate 2-amino-4-hydroxydihydropteridine-6-methenyltransferase | 2-Amino-4-hydroxy-6-hydroxymethyl-7-8-dihydropteridinediphosphate + ABEE -> PPi + Dihydropteroate | cytosol | 2.5.1.15 | pdc:CDIF630_01614 | -
Gtp 8,9-Hydrolase | H2O + GTP -> Formamidopyrimidine nucleoside triphosphate + H+ | cytosol | 3.5.4.16 | fva:FV113G1_34140 or cdf:CD630_14490 | -
Formamidopyrimidine Nucleoside Triphosphate Amidohydrolase | H2O + Formamidopyrimidine nucleoside triphosphate <-> 2,5-Diaminopyrimidine nucleoside triphosphate + Formate + H+ | cytosol | 3.5.4.16 | fva:FV113G1_34140 or cdf:CD630_14490 | -
2,5-Diaminopyrimidine Nucleoside Triphosphate Mutase | 2,5-Diaminopyrimidine nucleoside triphosphate <-> 2,5-Diamino-6-(5'-triphosphoryl-3',4'-trihydroxy-2'-oxopentyl)- amino-4-oxopyrimidine | cytosol | 3.5.4.16 | fva:FV113G1_34140 or cdf:CD630_14490 | -
2-Amino-4-Hydroxy-6-(Erythro-1,2,3-Trihydroxypropyl) Dihydropteridine Triphosphate Hydrolase | 2,5-Diamino-6-(5'-triphosphoryl-3',4'-trihydroxy-2'-oxopentyl)- amino-4-oxopyrimidine -> H2O + 7,8-Dihydroneopterin 3'-triphosphate | cytosol | 3.5.4.16 | fva:FV113G1_34140 or cdf:CD630_14490 | -
2-Amino-4-Hydroxy-6-(Erythro-1,2,3-Trihydroxypropyl) Dihydropteridine Triphosphate Phosphohydrolase (Alkaline Optimum) | 7,8-Dihydroneopterin 3'-triphosphate + 3 H2O -> Dihydroneopterin + 3 Phosphate + 2 H+ | cytosol | 3.1.3.1 | llm:llmg_1854 or pmo:Pmob_1448 | -
Dihydroneopterin Aldolase | Dihydroneopterin <-> Glycolaldehyde + 6-hydroxymethyl dihydropterin | cytosol | 4.1.2.25 | cdc:CD196_1323 | -
2-amino-4-hydroxy-6-hydroxymethyldihydropteridine diphosphokinase | ATP + 6-hydroxymethyl dihydropterin <-> AMP + 2 H+ + 2-Amino-4-hydroxy-6-hydroxymethyl-7-8-dihydropteridinediphosphate | cytosol | 2.7.6.3 | cdc:CD196_1324 | -

Genes: cdf:CD630_17130, mbu:Mbur_0301, csep:CP523_15675, cst:CLOST_1762, cdf:CD630_14470, llm:llmg_1854, pmo:Pmob_1448, cdc:CD196_1317, cdc:CD196_1318, cdc:CD196_1323, cdc:CD196_3065, erm:EYR00_09860, pdc:CDIF630_01614, fva:FV113G1_34140, cdf:CD630_14490, cdc:CD196_1324

Subsystem: Folate biosynthesis